GCF_042847175.1 (pascalaldo/bigg_models_data): Butanoate metabolism
Organism: an organism or community that the file does not name
12 reactions and 9 genes.
The model file names no subsystems; reactions are grouped by the subsystem or pathway that their identifiers have in BiGG, VMH, KEGG or MetaCyc, so a group may be only a fragment of its pathway.

reaction | equation | compartment | EC | gene rule | PMID
AAAN | Acetaldehyde + Acetyl-CoA + H+ + NADH ⇌ S-acetoin + CoA + NAD+ | cytosol | - | - | -
Alcohol dehydrogenase (butanol) NADP depnedent | Butanol + NADP+ → Butanal + H+ + NADPH | cytosol | 1.1.1.-, 1.1.1.1, 1.1.1.188, 1.1.1.2, 1.1.1.21 | CLOINNGCF_042847175_17115 | -
R R  butanediol dehydrogenase | R R 2 3 Butanediol + NAD+ ⇌ R Acetoin + H+ + NADH | cytosol | 1.1.1.4 | CLOINNGCF_042847175_03295 or CLOINNGCF_042847175_03495 | -
Acetoin dehydrogenase | R Acetoin + NAD+ → Diacetyl + H+ + NADH | cytosol | 1.1.1.303 | CLOINNGCF_042847175_03275 | -
ACTD_1 | Diacetyl + NADH + H+ → R Acetoin + NAD+ | cytosol | - | CLOINNGCF_042847175_17190 | -
Acetoin dehydrogenase | R Acetoin + NADP+ → Diacetyl + H+ + NADPH | cytosol | - | CLOINNGCF_042847175_03275 | -
SAOR | Diacetyl + NADH + H+ → S-acetoin + NAD+ | cytosol | - | CLOINNGCF_042847175_17190 | -
Butyrate kinase | ATP + Butyrate (n-C4:0) ⇌ ADP + Butanoyl phosphate | cytosol | 2.7.2.7 | - | -
Phosphate butyryltransferase | Butanoyl-CoA + Phosphate ⇌ Butanoyl phosphate + CoA | cytosol | 2.3.1.19 | CLOINNGCF_042847175_09870 | -
3-Hydroxybutanoyl-CoA:NADP+ oxidoreductase | Acetoacetyl-CoA + H+ + NADPH ⇌ (S)-3-Hydroxybutanoyl-CoA + NADP+ | cytosol | 1.1.1.157, 1.1.1.35 | CLOINNGCF_042847175_18975 | -
HCO3 equilibration reaction | CO2 + H2O ⇌ H+ + Bicarbonate | cytosol | 4.2.1.1 | CLOINNGCF_042847175_18635 (can also be spontaneous) | -
T2ECR | Crotonoyl-CoA + H+ + NADPH → Butanoyl-CoA + NADP+ | cytosol | - | CLOINNGCF_042847175_18960 | -